Organism: Escherichia coli (strain ATCC 8739 / DSM 1576 / Crooks)
Category: Metabolite Pathway / Metabolic
Propagated by homology from SMP0641411

Description:
Phospholipids are membrane components in E. coli. The major phospholipids of E. coli are phosphatidylethanolamine, phosphatidylglycerol, and cardiolipin. All phospholipids contain sn-glycerol-3-phosphate esterified with fatty acids at the sn-1 and sn-2 positions. The reaction starts from a glycerone phosphate (dihydroxyacetone phosphate) produced in glycolysis. The glycerone phosphate is transformed into an sn-glycerol 3-phosphate (glycerol 3 phosphate) by NADPH-driven glycerol-3-phosphate dehydrogenase. sn-Glycerol 3-phosphate is transformed to a 1-acyl-sn-glycerol 3-phosphate (lysophosphatidic acid). This can be achieved by an sn-glycerol-3-phosphate acyltransferase that interacts either with a long-chain acyl-CoA or with an acyl-[acp]. The 1-acyl-sn-glycerol 3-phosphate is transformed into a 1,2-diacyl-sn-glycerol 3-phosphate (phosphatidic acid) through a 1-acylglycerol-3-phosphate O-acyltransferase. This compound is then converted into a CPD-diacylglycerol through a CTP phosphatidate cytididyltransferase. CPD-diacylglycerol can be transformed either into an L-1-phosphatidylserine or an L-1-phosphatidylglycerol-phosphate through a phosphatidylserine synthase or a phosphatidylglycerophosphate synthase, respectively. The L-1-phosphatidylserine transforms into L-1-phosphatidylethanolamine through a phosphatidylserine decarboxylase. On the other hand, L-1-phosphatidylglycerol-phosphate gets transformed into an L-1-phosphatidyl-glycerol through a phosphatidylglycerophosphatase. These 2 products combine to produce a cardiolipin and an ethanolamine. The L-1 phosphatidyl-glycerol can also interact with cardiolipin synthase resulting in a glycerol and a cardiolipin.

References:
PMID 8041620, PMID 9278503, PMID 16738553, PMID 10074094, PMID 6251087, PMID 6997313, PMID 1557036, PMID 2995358, PMID 2002065, PMID 9205837, PMID 3042771, PMID 7610040, PMID 2846511, PMID 8940025, PMID 9097039, PMID 2846510, PMID 8905232

Pathway: Cardiolipin Biosynthesis CL(16:0/16:0/14:0/16:1(9Z)) (SMP0669140)